One subsystem of Lreu_0531 (Lactobacillus_reuteri_MM41A_GEM), a genome-scale metabolic model of Limosilactobacillus reuteri: 45 reactions and 27 genes.
The model file names no subsystems; reactions are grouped by the subsystem or pathway that their identifiers have in BiGG, VMH, KEGG or MetaCyc, so a group may be only a fragment of its pathway.

- L-Alanine [extracellular space] + H+ [extracellular space] → L-Alanine [cytosol] + H+ [cytosol]. L alanine reversible transport via proton symport, encoded by MBLCLPDI_00106.
- Glycerol [extracellular space] → Glycerol [cytosol]. Glycerol transport via channel, encoded by (MBLCLPDI_01908) or (MBLCLPDI_01908).
- Glycine [extracellular space] + H+ [extracellular space] → Glycine [cytosol] + H+ [cytosol]. Glycine reversible transport via proton symport, encoded by (MBLCLPDI_00106) or ((MBLCLPDI_01047 or MBLCLPDI_01438)).
- Guanine [extracellular space] + H+ [extracellular space] → Guanine [cytosol] + H+ [cytosol]. Guanine reversible transport via proton symport, encoded by (MBLCLPDI_00275 or MBLCLPDI_00549) or (MBLCLPDI_00549).
- H+ [extracellular space] + Hypoxanthine [extracellular space] → H+ [cytosol] + Hypoxanthine [cytosol]. Hypoxanthine reversible transport via proton symport, encoded by (MBLCLPDI_00549) or (MBLCLPDI_00549).
- H+ [extracellular space] + L-Lysine [extracellular space] ⇌ H+ [cytosol] + L-Lysine [cytosol]. L lysine reversible transport via proton symport, encoded by (MBLCLPDI_01657) or (MBLCLPDI_01657).
- L-Lysine [extracellular space] ⇌ L-Lysine [cytosol]. LYStiDF, encoded by MBLCLPDI_00081.
- Ammonium [extracellular space] ⇌ Ammonium [cytosol]. Ammonia reversible transport, encoded by (MBLCLPDI_01562) or ((MBLCLPDI_01562 or spontaneous)).
- Adenine [default] + H+ [extracellular space] ⇌ Adenine [cytosol] + H+ [cytosol]. adenine transport via proton symport reversible, encoded by MBLCLPDI_00275.
- L-Arabinose (arab__L_e) ⇌ L-Arabinose (arab__L_c) in the default. L arabinoase extracellular transport, encoded by MBLCLPDI_00529.
- Cytosine [default] + H+ [extracellular space] ⇌ Cytosine [cytosol] + H+ [cytosol]. cytosine transport inout via proton symporter, encoded by MBLCLPDI_00275.
- L-Fucose [default] + H+ [extracellular space] ⇌ L-Fucose [default] + H+ [cytosol]. L fucose transport via proton symport, encoded by MBLCLPDI_00447.
- H+ [extracellular space] + Maltose [default] → H+ [cytosol] + Maltose [cytosol]. maltose transport in via proton symport, encoded by MBLCLPDI_00058.
- H+ [extracellular space] + Melibiose [default] → H+ [cytosol] + Melibiose [default]. melibiose transport in via symport, encoded by (MBLCLPDI_01924) or (MBLCLPDI_01924).
- Acetaldehyde [extracellular space] ⇌ Acetaldehyde [cytosol]. Acetaldehyde reversible transport, spontaneous (no gene).
- 2-Oxoglutarate [cytosol] + L-Malate [default] ⇌ 2-Oxoglutarate [extracellular space] + L-Malate [cytosol]. Alpha ketoglutaratemalate transporter, encoded by MBLCLPDI_01687.
- L-Arginine [extracellular space] + H+ [extracellular space] → L-Arginine [cytosol] + H+ [cytosol]. L arganine reversible transport via proton symport, encoded by MBLCLPDI_01796.
- L-Arginine [extracellular space] ⇌ L-Arginine [cytosol]. ARGtiDF, encoded by MBLCLPDI_00081.
- Butyrate (n-C4:0) [extracellular space] + H+ [extracellular space] ⇌ Butyrate (n-C4:0) [cytosol] + H+ [cytosol]. Butyrate transport via proton symport, reversible, no gene assigned.
- Choline [extracellular space] + H+ [extracellular space] ⇌ Choline [cytosol] + H+ [cytosol]. Choline transport via proton symport, no gene assigned.
- CO2 [extracellular space] ⇌ CO2 [cytosol]. CO2 transporter via diffusion, spontaneous (no gene).
- Cytidine [extracellular space] + Sodium [extracellular space] → Cytidine [cytosol] + Sodium [cytosol]. Cytidine transport in via sodium symport, encoded by MBLCLPDI_00107.
- Deoxycytidine [extracellular space] + H+ [extracellular space] → Deoxycytidine [cytosol] + H+ [cytosol]. Deoxycytidine transport in via proton symport, no gene assigned.
- ATP [cytosol] + Deoxyribose [default] + H2O [cytosol] → ADP [cytosol] + Deoxyribose [cytosol] + H+ [cytosol] + Phosphate [cytosol]. Deoxyribose transport via ABC system, encoded by MBLCLPDI_01423.
- Ethanolamine [extracellular space] ⇌ Ethanolamine [cytosol]. Ethanolamine transport via diffusion  extracellular, no gene assigned.
- Glycolate [extracellular space] + H+ [extracellular space] ⇌ Glycolate [cytosol] + H+ [cytosol]. Glycolate transport via proton symport, reversible, no gene assigned.
- H2O [extracellular space] ⇌ H2O [cytosol]. H2O transport via diffusion, spontaneous (no gene).
- H+ [extracellular space] + Potassium [extracellular space] → H+ [cytosol] + Potassium [cytosol]. Potassium reversible transport  via proton symport, encoded by MBLCLPDI_01715 or MBLCLPDI_01716.
- H+ [extracellular space] + Lactose [extracellular space] ⇌ H+ [cytosol] + Lactose [default]. Lactose transport via proton symport, no gene assigned.
- H+ [extracellular space] + L-Lactate [extracellular space] ⇌ H+ [cytosol] + L-Lactate [cytosol]. L lactate reversible transport via proton symport, no gene assigned.
- ATP [cytosol] + H2O [cytosol] + Maltopentaose [extracellular space] → ADP [cytosol] + H+ [cytosol] + Maltopentaose [cytosol] + Phosphate [cytosol]. Maltopentaose transport via ABC system, encoded by MBLCLPDI_01568.
- ATP [cytosol] + H2O [cytosol] + Maltotetraose [extracellular space] → ADP [cytosol] + H+ [cytosol] + Maltotetraose [cytosol] + Phosphate [cytosol]. Maltotetraose transport via ABC system (EC 3.6.3), encoded by MBLCLPDI_01568.
- H+ [extracellular space] + Sodium [cytosol] → H+ [cytosol] + Sodium [extracellular space]. Sodium proton antiporter  HNA is 11, encoded by MBLCLPDI_00478 or MBLCLPDI_01194 or MBLCLPDI_01989.
- 3 H+ [extracellular space] + 2 Sodium [cytosol] → 3 H+ [cytosol] + 2 Sodium [extracellular space]. Sodium proton antiporter (H:NA is 1.5), encoded by MBLCLPDI_01821.
- Nicotinamide [extracellular space] → Nicotinamide [default]. Nicotinamide acid uptake, no gene assigned.
- O2 [extracellular space] ⇌ O2 [cytosol]. O2 transport  diffusion, spontaneous (no gene).
- Sodium [extracellular space] + (R)-Pantothenate [extracellular space] ⇌ Sodium [cytosol] + (R)-Pantothenate [cytosol]. Pantothenate sodium symporter, no gene assigned.
- H+ [extracellular space] + Spermidine [cytosol] → H+ [cytosol] + Spermidine [extracellular space]. Spermidine transport out via proton antiport, encoded by MBLCLPDI_00211.
- H+ [extracellular space] + Succinate [extracellular space] ⇌ H+ [cytosol] + Succinate [cytosol]. Succinate transport via proton symport, no gene assigned.
- Sodium [extracellular space] + Thymidine [default] → Sodium [cytosol] + Thymidine [cytosol]. Thymidine transport in via sodium symport, encoded by MBLCLPDI_00107.
- Sodium [extracellular space] + Uridine [extracellular space] → Sodium [cytosol] + Uridine [cytosol]. Uridine transport in via sodium symport, encoded by MBLCLPDI_00107.
- Xanthine [extracellular space] ⇌ Xanthine [cytosol]. Xanthine reversible transport, encoded by MBLCLPDI_01988.
- H+ [extracellular space] + Xanthosine [extracellular space] ⇌ H+ [cytosol] + Xanthosine [cytosol]. Xanthosine transport in via proton symport, no gene assigned.
- Ornithine [extracellular space] ⇌ L Ornithine [cytosol]. Ornithine transport via diffusion, encoded by MBLCLPDI_00081.
- L Ornithine [cytosol] + Putrescine [extracellular space] ⇌ Ornithine [extracellular space] + Putrescine [cytosol]. Putrescine/ornithine antiporter, encoded by MBLCLPDI_00416.

Subsystem: Transport, extracellular